A KEGG organism pathway
Organism: Thermotoga neapolitana (Prokaryotes > Bacteria > Thermotogota > Thermotoga)
Projected from a reference pathway through KEGG orthologs, so not all of it need apply to this organism.

Reaction sequence 1:
(1) beta-D-Glucose 6-phosphate => D-Glucono-1,5-lactone 6-phosphate. beta-D-Glucose 6-phosphate + NADP+ <=> D-Glucono-1,5-lactone 6-phosphate + NADPH + H+ (R02736, EC 1.1.1.363, 1.1.1.49). Catalysed by glucose-6-phosphate 1-dehydrogenase: CTN_1420. Alternatively: beta-D-Glucose 6-phosphate + NAD+ <=> D-Glucono-1,5-lactone 6-phosphate + NADH + H+ (R10907, EC 1.1.1.363). Catalysed by glucose-6-phosphate 1-dehydrogenase: CTN_1420.
(2) D-Glucono-1,5-lactone 6-phosphate => 6-Phospho-D-gluconate. D-Glucono-1,5-lactone 6-phosphate + H2O <=> 6-Phospho-D-gluconate (R02035, EC 3.1.1.31). Catalysed by 6-phosphogluconolactonase: CTN_1421.
(3) 6-Phospho-D-gluconate => D-Ribulose 5-phosphate. 6-Phospho-D-gluconate + NADP+ <=> D-Ribulose 5-phosphate + CO2 + NADPH + H+ (R01528, EC 1.1.1.44). Catalysed by 6-phosphogluconate dehydrogenase: CTN_0234. Alternatively: 6-Phospho-D-gluconate + NAD+ <=> D-Ribulose 5-phosphate + CO2 + NADH + H+ (R10221, EC 1.1.1.343). Catalysed by 6-phosphogluconate dehydrogenase: CTN_0234.
(4) D-Ribulose 5-phosphate <=> D-Xylulose 5-phosphate (R01529, EC 5.1.3.1). Catalysed by ribulose-phosphate 3-epimerase: CTN_0906.
(5) From the product of step 3: D-Ribulose 5-phosphate <=> D-Ribose 5-phosphate. D-Ribose 5-phosphate <=> D-Ribulose 5-phosphate (R01056, EC 5.3.1.6). Catalysed by ribose 5-phosphate isomerase B: CTN_1489.
(6) D-Ribose 5-phosphate + D-Xylulose 5-phosphate <=> Sedoheptulose 7-phosphate + D-Glyceraldehyde 3-phosphate. Sedoheptulose 7-phosphate + D-Glyceraldehyde 3-phosphate <=> D-Ribose 5-phosphate + D-Xylulose 5-phosphate (R01641, EC 2.2.1.1). Catalysed by transketolase: CTN_0952, CTN_1622, CTN_1623.
(7) Sedoheptulose 7-phosphate + D-Glyceraldehyde 3-phosphate <=> D-Erythrose 4-phosphate + D-Fructose 6-phosphate (R08575, EC 2.2.1.2). Catalysed by transaldolase: CTN_0388.
(8) D-Erythrose 4-phosphate + D-Xylulose 5-phosphate <=> D-Fructose 6-phosphate + D-Glyceraldehyde 3-phosphate. D-Fructose 6-phosphate + D-Glyceraldehyde 3-phosphate <=> D-Erythrose 4-phosphate + D-Xylulose 5-phosphate (R01067, EC 2.2.1.1). Catalysed by transketolase: CTN_0952, CTN_1622, CTN_1623.
(9) D-Fructose 6-phosphate <=> alpha-D-Glucose 6-phosphate. alpha-D-Glucose 6-phosphate <=> D-Fructose 6-phosphate (R13199, EC 5.3.1.9). Catalysed by glucose-6-phosphate isomerase: CTN_1206; glucose-6-phosphate isomerase, archaeal: CTN_0373.
(10) alpha-D-Glucose 6-phosphate <=> beta-D-Glucose 6-phosphate (R02739, EC 5.3.1.9). Catalysed by glucose-6-phosphate isomerase: CTN_1206; glucose-6-phosphate isomerase, archaeal: CTN_0373.

Reaction sequence 2:
(1) alpha-D-Glucose => alpha-D-Glucose 6-phosphate. ATP + alpha-D-Glucose <=> ADP + alpha-D-Glucose 6-phosphate (R01786, EC 2.7.1.2). Catalysed by glucokinase: CTN_1024.
(2) alpha-D-Glucose 6-phosphate <=> D-Fructose 6-phosphate. Reaction R13199 (CTN_1206, CTN_0373), as in step 9 of reaction sequence 1.
(3) D-Fructose 6-phosphate => D-Fructose 1,6-bisphosphate. ATP + D-Fructose 6-phosphate <=> ADP + D-Fructose 1,6-bisphosphate (R00756, EC 2.7.1.11). Catalysed by 6-phosphofructokinase 1: CTN_0476; ATP-dependent phosphofructokinase / diphosphate-dependent phosphofructokinase: CTN_0395.
(4) D-Fructose 1,6-bisphosphate <=> Glycerone phosphate + D-Glyceraldehyde 3-phosphate (R01068, EC 4.1.2.13). Catalysed by fructose-bisphosphate aldolase, class II: CTN_0412; fructose-bisphosphate aldolase, class I: CTN_0383.
(5) Glycerone phosphate <=> D-Glyceraldehyde 3-phosphate. D-Glyceraldehyde 3-phosphate <=> Glycerone phosphate (R01015, EC 5.3.1.1). Catalysed by triosephosphate isomerase (TIM): CTN_1896.
(6) D-Glyceraldehyde 3-phosphate <=> 3-Phospho-D-glyceroyl phosphate. D-Glyceraldehyde 3-phosphate + Orthophosphate + NAD+ <=> 3-Phospho-D-glyceroyl phosphate + NADH + H+ (R01061, EC 1.2.1.12). Catalysed by glyceraldehyde 3-phosphate dehydrogenase (phosphorylating): CTN_1898.
(7) 3-Phospho-D-glyceroyl phosphate <=> 3-Phospho-D-glycerate. ATP + 3-Phospho-D-glycerate <=> ADP + 3-Phospho-D-glyceroyl phosphate (R01512, EC 2.7.2.3). Catalysed by phosphoglycerate kinase: CTN_1897.
(8) 3-Phospho-D-glycerate <=> 2-Phospho-D-glycerate. 2-Phospho-D-glycerate <=> 3-Phospho-D-glycerate (R01518, EC 5.4.2.12). Catalysed by 2,3-bisphosphoglycerate-independent phosphoglycerate mutase: CTN_0964.
(9) 2-Phospho-D-glycerate <=> Phosphoenolpyruvate. 2-Phospho-D-glycerate <=> Phosphoenolpyruvate + H2O (R00658, EC 4.2.1.11). Catalysed by enolase 1/2/3: CTN_1698.
(10) Phosphoenolpyruvate => Pyruvate. ATP + Pyruvate <=> ADP + Phosphoenolpyruvate (R00200, EC 2.7.1.40). Catalysed by pyruvate kinase: CTN_0477.

Reaction sequence 3:
(1) Glycine + Lipoylprotein <=> [Protein]-S8-aminomethyldihydrolipoyllysine + CO2 (R03425, EC 1.4.4.2). Catalysed by glycine cleavage system P protein (glycine dehydrogenase) subunit 1: CTN_0472; glycine cleavage system P protein (glycine dehydrogenase) subunit 2: CTN_0471.
(2) [Protein]-S8-aminomethyldihydrolipoyllysine + Tetrahydrofolate <=> Dihydrolipoylprotein + 5,10-Methylenetetrahydrofolate + Ammonia (R04125, EC 2.1.2.10). Catalysed by glycine cleavage system T protein (aminomethyltransferase): CTN_0474.
(3) Dihydrolipoylprotein => Lipoylprotein. Dihydrolipoylprotein + NAD+ <=> Lipoylprotein + NADH + H+ (R03815, EC 1.8.1.4). Catalysed by dihydrolipoyl dehydrogenase: CTN_0315.
(4) From the substrate of step 2: Glycine + Tetrahydrofolate => Ammonia + 5,10-Methylenetetrahydrofolate. Glycine + Tetrahydrofolate + NAD+ <=> 5,10-Methylenetetrahydrofolate + Ammonia + CO2 + NADH + H+ (R01221, EC 1.4.1.27). Catalysed by glycine cleavage system P protein (glycine dehydrogenase) subunit 1: CTN_0472; glycine cleavage system P protein (glycine dehydrogenase) subunit 2: CTN_0471; dihydrolipoyl dehydrogenase: CTN_0315; glycine cleavage system T protein (aminomethyltransferase): CTN_0474; glycine cleavage system H protein: CTN_0473.

Reaction sequence 4:
(1) L-Serine => O-Acetyl-L-serine. L-Serine + Acetyl-CoA <=> O-Acetyl-L-serine + CoA (R00586, EC 2.3.1.30). Catalysed by serine O-acetyltransferase: CTN_1920.
(2) O-Acetyl-L-serine + Hydrogen sulfide => L-Cysteine. O-Acetyl-L-serine + Hydrogen sulfide <=> L-Cysteine + Acetate (R00897, EC 2.5.1.47). Catalysed by cysteine synthase: CTN_1921.

Reaction sequence 5:
(1) Acetyl-CoA <=> Acetyl phosphate. Acetyl-CoA + Orthophosphate <=> CoA + Acetyl phosphate (R00230, EC 2.3.1.8). Catalysed by phosphate acetyltransferase: CTN_1440; putative phosphotransacetylase: CTN_0306.
(2) Acetyl phosphate <=> Acetate. ATP + Acetate <=> ADP + Acetyl phosphate (R00315, EC 2.7.2.1). Catalysed by acetate kinase: CTN_0411.

Reaction sequence 6 (genes listed for only part of it):
(1) 3-Phospho-D-glycerate => 3-Phosphonooxypyruvate. 3-Phospho-D-glycerate + NAD+ <=> 3-Phosphonooxypyruvate + NADH + H+ (R01513, EC 1.1.1.95). Catalysed by D-3-phosphoglycerate dehydrogenase / 2-oxoglutarate reductase: CTN_0341.
(2) 3-Phosphonooxypyruvate => O-Phospho-L-serine. Reaction R04173. No gene is listed for this step.
(3) O-Phospho-L-serine => L-Serine. O-Phospho-L-serine + H2O <=> L-Serine + Orthophosphate (R00582, EC 3.1.3.3). Catalysed by phosphoserine phosphatase: CTN_1217.

Reaction sequence 7 (genes listed for only part of it):
(1) Oxaloacetate + Acetyl-CoA <=> Citrate. Citrate + CoA <=> Acetyl-CoA + H2O + Oxaloacetate (R00351, EC 2.3.3.1, 2.3.3.5). Catalysed by citrate synthase: CTN_0394.
(2) Citrate => Isocitrate. Reaction R01325 then R01900 or R01324. No gene is listed for this step.
(3) Isocitrate => 2-Oxoglutarate. Isocitrate + NADP+ <=> Oxalosuccinate + NADPH + H+ (R01899, EC 1.1.1.42). Catalysed by isocitrate dehydrogenase: CTN_1427. Then: Oxalosuccinate <=> 2-Oxoglutarate + CO2 (R00268, EC 1.1.1.42). Catalysed by isocitrate dehydrogenase: CTN_1427. Alternatively: Isocitrate + NADP+ <=> 2-Oxoglutarate + CO2 + NADPH + H+ (R00267, EC 1.1.1.42). Catalysed by isocitrate dehydrogenase: CTN_1427.

Further reactions:
* Fumarate <=> (S)-Malate. (S)-Malate <=> Fumarate + H2O (R01082, EC 4.2.1.2). Catalysed by fumarate hydratase subunit alpha: CTN_0128; fumarate hydratase subunit beta: CTN_0127.
* Acetyl-CoA <=> Pyruvate. 2 Reduced ferredoxin + Acetyl-CoA + CO2 + 2 H+ <=> 2 Oxidized ferredoxin + Pyruvate + CoA (R01196, EC 1.2.7.1, 1.2.7.11). Catalysed by pyruvate ferredoxin oxidoreductase alpha subunit: CTN_0681; pyruvate ferredoxin oxidoreductase beta subunit: CTN_0680; pyruvate ferredoxin oxidoreductase delta subunit: CTN_0682; pyruvate ferredoxin oxidoreductase gamma subunit: CTN_0683; 2-oxoglutarate/2-oxoacid ferredoxin oxidoreductase subunit alpha: CTN_0948, CTN_1411, CTN_1697; 2-oxoglutarate/2-oxoacid ferredoxin oxidoreductase subunit beta: CTN_0264, CTN_0949, CTN_1410.
* D-Erythrose 4-phosphate + Glycerone phosphate => Sedoheptulose 1,7-bisphosphate. Sedoheptulose 1,7-bisphosphate <=> Glycerone phosphate + D-Erythrose 4-phosphate (R01829, EC 4.1.2.13). Catalysed by fructose-bisphosphate aldolase, class II: CTN_0412; fructose-bisphosphate aldolase, class I: CTN_0383.
* Pyruvate => Phosphoenolpyruvate. ATP + Pyruvate + Orthophosphate <=> AMP + Phosphoenolpyruvate + Diphosphate (R00206, EC 2.7.9.1). Catalysed by pyruvate, orthophosphate dikinase: CTN_0413.
* Succinyl-CoA <=> 2-Oxoglutarate. 2 Reduced ferredoxin + Succinyl-CoA + CO2 + 2 H+ <=> 2 Oxidized ferredoxin + 2-Oxoglutarate + CoA (R01197, EC 1.2.7.11, 1.2.7.3). Catalysed by 2-oxoglutarate/2-oxoacid ferredoxin oxidoreductase subunit alpha: CTN_0948, CTN_1411, CTN_1697; 2-oxoglutarate/2-oxoacid ferredoxin oxidoreductase subunit beta: CTN_0264, CTN_0949, CTN_1410; 2-oxoglutarate ferredoxin oxidoreductase subunit delta: CTN_0947; 2-oxoglutarate ferredoxin oxidoreductase subunit gamma: CTN_0263, CTN_0950.
* Glycine => L-Serine. 5,10-Methylenetetrahydrofolate + Glycine + H2O <=> Tetrahydrofolate + L-Serine (R00945, EC 2.1.2.1). Catalysed by glycine hydroxymethyltransferase: CTN_1864.
* D-Glycerate => 2-Phospho-D-glycerate. D-Glycerate + ATP <=> 2-Phospho-D-glycerate + ADP (R08572, EC 2.7.1.165). Catalysed by glycerate 2-kinase: CTN_1169.
* (S)-Malate <=> Pyruvate. (S)-Malate + NAD+ <=> Pyruvate + CO2 + NADH + H+ (R00214, EC 1.1.1.38). Catalysed by malate dehydrogenase (oxaloacetate-decarboxylating): CTN_0126.
* CO2 <=> CO. CO + H2O + 2 Oxidized ferredoxin <=> CO2 + 2 Reduced ferredoxin + 2 H+ (R07157, EC 1.2.7.4). Catalysed by anaerobic carbon-monoxide dehydrogenase iron sulfur subunit: CTN_0273.
* Formate + Tetrahydrofolate => 10-Formyltetrahydrofolate. Tetrahydrofolate + Formate + ATP <=> ADP + Orthophosphate + 10-Formyltetrahydrofolate (R00943, EC 6.3.4.3). Catalysed by formate--tetrahydrofolate ligase: CTN_0956.
* 10-Formyltetrahydrofolate => 5,10-Methenyltetrahydrofolate. 5,10-Methenyltetrahydrofolate + H2O <=> 10-Formyltetrahydrofolate + H+ (R01655, EC 3.5.4.9). Catalysed by methylenetetrahydrofolate dehydrogenase (NADP+) / methenyltetrahydrofolate cyclohydrolase: CTN_0957.
* 5,10-Methenyltetrahydrofolate => 5,10-Methylenetetrahydrofolate. 5,10-Methylenetetrahydrofolate + NADP+ <=> 5,10-Methenyltetrahydrofolate + NADPH (R01220, EC 1.5.1.5). Catalysed by methylenetetrahydrofolate dehydrogenase (NADP+) / methenyltetrahydrofolate cyclohydrolase: CTN_0957.
* 2-Dehydro-3-deoxy-D-gluconate => 2-Dehydro-3-deoxy-6-phospho-D-gluconate. ATP + 2-Dehydro-3-deoxy-D-gluconate <=> ADP + 2-Dehydro-3-deoxy-6-phospho-D-gluconate (R01541, EC 2.7.1.45). Catalysed by 2-dehydro-3-deoxygluconokinase: CTN_0626.
* D-Ribose 5-phosphate <=> 5-Phospho-alpha-D-ribose 1-diphosphate. ATP + D-Ribose 5-phosphate <=> AMP + 5-Phospho-alpha-D-ribose 1-diphosphate (R01049, EC 2.7.6.1). Catalysed by ribose-phosphate pyrophosphokinase: CTN_0830.
* 2-Oxoglutarate <=> L-Glutamate. L-Glutamate + NADP+ + H2O <=> 2-Oxoglutarate + Ammonia + NADPH + H+ (R00248, EC 1.4.1.3). Catalysed by glutamate dehydrogenase (NAD(P)+): CTN_1563.
* Pyruvate => Acetyl-CoA. Pyruvate + CoA + NAD+ <=> Acetyl-CoA + CO2 + NADH + H+ (R00209, EC 1.2.1.104). Catalysed by dihydrolipoyl dehydrogenase: CTN_0315.
* 2-Oxoglutarate => Succinyl-CoA. 2-Oxoglutarate + CoA + NAD+ <=> Succinyl-CoA + CO2 + NADH + H+ (R08549, EC 1.2.1.105). Catalysed by dihydrolipoyl dehydrogenase: CTN_0315.
* alpha-D-Glucose 6-phosphate <=> beta-D-Fructose 6-phosphate (R02740, EC 5.3.1.9). Catalysed by glucose-6-phosphate isomerase: CTN_1206; glucose-6-phosphate isomerase, archaeal: CTN_0373.
* L-Serine => Ammonia + Pyruvate. L-Serine <=> Pyruvate + Ammonia (R00220, EC 4.3.1.19). Catalysed by threonine dehydratase: CTN_0284.
* D-Gluconic acid => 6-Phospho-D-gluconate. ATP + D-Gluconic acid <=> ADP + 6-Phospho-D-gluconate (R01737, EC 2.7.1.12). Catalysed by gluconokinase: CTN_0229.

The pathway described above: Carbon metabolism - Thermotoga neapolitana
KEGG pathway tna01200
Class: Pathway map

Carbon metabolism is the most basic aspect of life. This map presents an overall view of central carbon metabolism, where the number of carbons is shown for each compound denoted by a circle, excluding a cofactor (CoA, CoM, THF, or THMPT) that is replaced by an asterisk. The map contains carbon utilization pathways of glycolysis (map00010), pentose phosphate pathway (map00030), and citrate cycle (map00020), and six known carbon fixation pathways (map00710 and map00720) as well as some pathways of methane metabolism (map00680). The six carbon fixation pathways are: (1) reductive pentose phosphate cycle (Calvin cycle) in plants and cyanobacteria that perform oxygenic photosynthesis, (2) reductive citrate cycle in photosynthetic green sulfur bacteria and some chemolithoautotrophs, (3) 3-hydroxypropionate bi-cycle in photosynthetic green nonsulfur bacteria, two variants of 4-hydroxybutyrate pathways in Crenarchaeota called (4) hydroxypropionate-hydroxybutyrate cycle and (5) dicarboxylate-hydroxybutyrate cycle, and (6) reductive acetyl-CoA pathway in methanogenic bacteria.

Modules complete in this genome:
* Cysteine biosynthesis, serine => cysteine (M00021)
* Glycolysis, core module involving three-carbon compounds (M00002)
* Pentose phosphate pathway (Pentose phosphate cycle) (M00004)
* PRPP biosynthesis, ribose-5P => PRPP (M00005)
* Pentose phosphate pathway, oxidative phase, glucose-6P => ribulose-5P (M00006)
* Glycolysis (Embden-Meyerhof pathway), glucose => pyruvate (M00001)
* Pentose phosphate pathway, non-oxidative phase, fructose-6P => ribose-5P (M00007)
* Glycine cleavage system (M00621)
* Phosphate acetyltransferase-acetate kinase pathway, acetyl-CoA => acetate (M00579)
* Pyruvate oxidation, pyruvate => acetyl-CoA (M00307)
